beta-Alanine metabolism in an organism or community that the file does not name
Subsystem of metannogen (qiqiguana/candor), a genome-scale metabolic model of an organism or community that the file does not name. It holds 11 reactions.
The model file names no subsystems; reactions are grouped by the subsystem or pathway that their identifiers have in BiGG, VMH, KEGG or MetaCyc, so a group may be only a fragment of its pathway.

reaction | equation | compartment | EC | gene rule | PMID
R03045_HR01574_peroxy: 3 Hydroxypropionyl CoA hydro lyase | 3 Hydroxypropionyl CoA ⇌ H2O + Propenoyl_CoA | peroxysome | - | - | -
R03158_HR01612_mito: 3_Hydroxypropanoate + CoA <=> 3_Hydroxypropionyl_CoA + H2O | 3_Hydroxypropanoate + CoA → 3 Hydroxypropionyl CoA + H2O | mitochondrium | - | - | -
R03045_HR01574_mito: 3 Hydroxypropionyl CoA hydro lyase | 3 Hydroxypropionyl CoA ⇌ H2O + Propenoyl_CoA | mitochondrium | - | - | -
R00924_HR02024_mito: Propanoyl CoA: acceptor 2,3 oxidoreductase | Propanoyl_CoA + Ubiquinone ⇌ Ubiquinol + Propenoyl_CoA | mitochondrium | - | - | -
R01608_HR00919_mito: 3 hydroxypropanoate:NAD+ oxidoreductase | 3_Hydroxypropanoate + NAD+ ⇌ NADH + H+ + 3_Oxopropanoate | mitochondrium | - | - | -
R00705_HR00446_mito: 3 Oxopropanoate:NAD+ oxidoreductase decarboxylating, CoA acetylating | CoA + NAD+ + 3_Oxopropanoate → Acetyl_CoA + CO2 + NADH + H+ | mitochondrium | - | - | -
R00908_HR00559_mito: beta alanine:2 oxoglutarate aminotransferase | beta_Alanine + 2_Oxoglutarate ⇌ L_Glutamate + 3_Oxopropanoate | mitochondrium | - | - | -
R00233_HR00211_cyto: malonyl CoA carboxy lyase acetyl CoA forming | Malonyl_CoA → Acetyl_CoA + CO2 | cytosol | - | - | -
R00233_HR00211_mito: malonyl CoA carboxy lyase acetyl CoA forming | Malonyl_CoA → Acetyl_CoA + CO2 | mitochondrium | - | - | -
R00233_HR00211_peroxy: malonyl CoA carboxy lyase acetyl CoA forming | Malonyl_CoA → Acetyl_CoA + CO2 | peroxysome | - | - | -
R00489_HR00327_cyto: L aspartate 1 carboxy lyase beta alanine forming | L_Aspartate ⇌ beta_Alanine + CO2 | cytosol | - | - | -